bin14_IDBA_re-assembly_contigs.fa_assembly.RAST.mdl (vicru93/Community-scale-metabolic-modelling-in-AD): Starch and sucrose metabolism
Organism: an organism or community that the file does not name
9 reactions and 37 genes.
The model file names no subsystems; reactions are grouped by the subsystem or pathway that their identifiers have in BiGG, VMH, KEGG or MetaCyc, so a group may be only a fragment of its pathway.

1. Trehalose-6-phosphate phosphohydrolase (rxn02004_c0), EC 3.1.3.12
   H2O + Trehalose 6-phosphate → Phosphate + TRHL  (cytosol)
   Genes: bin14_IDBA_re-assembly_contigs.fa_assembly.RAST.CDS.816

2. alpha,alpha-Trehalose:orthophosphate beta-D-glucosyltransferase (rxn01966_c0), EC 2.4.1.64
   Phosphate + TRHL ⇌ D-Glucose + beta-D-Glucose 1-phosphate  (cytosol)
   Genes: bin14_IDBA_re-assembly_contigs.fa_assembly.RAST.CDS.1629_mRNA and bin14_IDBA_re-assembly_contigs.fa_assembly.RAST.CDS.1629 and bin14_IDBA_re-assembly_contigs.fa_assembly.RAST.CDS.1601 and bin14_IDBA_re-assembly_contigs.fa_assembly.RAST.CDS.1601_mRNA

3. Maltose:phosphate 1-beta-D-glucosyltransferase (rxn01132_c0), EC 2.4.1.8
   Phosphate + Maltose ⇌ D-Glucose + beta-D-Glucose 1-phosphate  (cytosol)
   Genes: bin14_IDBA_re-assembly_contigs.fa_assembly.RAST.CDS.1629_mRNA and bin14_IDBA_re-assembly_contigs.fa_assembly.RAST.CDS.1629 and bin14_IDBA_re-assembly_contigs.fa_assembly.RAST.CDS.1601 and bin14_IDBA_re-assembly_contigs.fa_assembly.RAST.CDS.1601_mRNA

4. Maltodextrin glucosidase (maltotriose) (rxn05746_c0), EC 2.4.1.8, 3.2.1.20
   H2O + Amylotriose ⇌ D-Glucose + Maltose  (cytosol)
   Genes: bin14_IDBA_re-assembly_contigs.fa_assembly.RAST.CDS.1516 and bin14_IDBA_re-assembly_contigs.fa_assembly.RAST.CDS.1516_mRNA

5. cellobiose:phosphate alpha-D-glucosyltransferase (rxn00698_c0), EC 2.4.1.20
   Phosphate + CELB ⇌ D-Glucose + Glucose-1-phosphate  (cytosol)
   Genes: bin14_IDBA_re-assembly_contigs.fa_assembly.RAST.CDS.1656 and bin14_IDBA_re-assembly_contigs.fa_assembly.RAST.CDS.863 and bin14_IDBA_re-assembly_contigs.fa_assembly.RAST.CDS.1656_mRNA and bin14_IDBA_re-assembly_contigs.fa_assembly.RAST.CDS.863_mRNA and bin14_IDBA_re-assembly_contigs.fa_assembly.RAST.CDS.1654 and bin14_IDBA_re-assembly_contigs.fa_assembly.RAST.CDS.1654_mRNA

6. maltose glucohydrolase (rxn00022_c0), EC 3.2.1.20
   H2O + Maltose → 2 D-Glucose  (cytosol)
   Genes: (bin14_IDBA_re-assembly_contigs.fa_assembly.RAST.CDS.1000 and bin14_IDBA_re-assembly_contigs.fa_assembly.RAST.CDS.1000_mRNA) or (bin14_IDBA_re-assembly_contigs.fa_assembly.RAST.CDS.1516 and bin14_IDBA_re-assembly_contigs.fa_assembly.RAST.CDS.1516_mRNA)

7. beta-D-Glucose 1-phosphate 1,6-phosphomutase (rxn01967_c0), EC 5.4.2.6
   beta-D-Glucose 1-phosphate ⇌ beta-D-Glucose 6-phosphate  (cytosol)
   Genes: bin14_IDBA_re-assembly_contigs.fa_assembly.RAST.CDS.1600_mRNA and bin14_IDBA_re-assembly_contigs.fa_assembly.RAST.CDS.1600

8. UDP-D-glucuronate carboxy-lyase (UDP-D-xylose-forming) (rxn01007_c0), EC 4.1.1.35
   H+ + UDPglucuronate → CO2 + UDP-xylose  (cytosol)
   Genes: bin14_IDBA_re-assembly_contigs.fa_assembly.RAST.CDS.1777 and bin14_IDBA_re-assembly_contigs.fa_assembly.RAST.CDS.1777_mRNA and bin14_IDBA_re-assembly_contigs.fa_assembly.RAST.CDS.1780 and bin14_IDBA_re-assembly_contigs.fa_assembly.RAST.CDS.1780_mRNA

9. cellobiose glucohydrolase (rxn00222_c0), EC 3.2.1.21, 3.2.1.74
   H2O + CELB → 2 D-Glucose  (cytosol)
   Genes: bin14_IDBA_re-assembly_contigs.fa_assembly.RAST.CDS.1358 and bin14_IDBA_re-assembly_contigs.fa_assembly.RAST.CDS.730 and bin14_IDBA_re-assembly_contigs.fa_assembly.RAST.CDS.730_mRNA and bin14_IDBA_re-assembly_contigs.fa_assembly.RAST.CDS.307_mRNA and bin14_IDBA_re-assembly_contigs.fa_assembly.RAST.CDS.1429 and bin14_IDBA_re-assembly_contigs.fa_assembly.RAST.CDS.1887_mRNA and bin14_IDBA_re-assembly_contigs.fa_assembly.RAST.CDS.1544_mRNA and bin14_IDBA_re-assembly_contigs.fa_assembly.RAST.CDS.1528 and bin14_IDBA_re-assembly_contigs.fa_assembly.RAST.CDS.1528_mRNA and bin14_IDBA_re-assembly_contigs.fa_assembly.RAST.CDS.1429_mRNA and bin14_IDBA_re-assembly_contigs.fa_assembly.RAST.CDS.1544 and bin14_IDBA_re-assembly_contigs.fa_assembly.RAST.CDS.307 and bin14_IDBA_re-assembly_contigs.fa_assembly.RAST.CDS.1380_mRNA and bin14_IDBA_re-assembly_contigs.fa_assembly.RAST.CDS.1887 and bin14_IDBA_re-assembly_contigs.fa_assembly.RAST.CDS.1380 and bin14_IDBA_re-assembly_contigs.fa_assembly.RAST.CDS.1358_mRNA

Genes: bin14_IDBA_re-assembly_contigs.fa_assembly.RAST.CDS.1000, bin14_IDBA_re-assembly_contigs.fa_assembly.RAST.CDS.1000_mRNA, bin14_IDBA_re-assembly_contigs.fa_assembly.RAST.CDS.1516, bin14_IDBA_re-assembly_contigs.fa_assembly.RAST.CDS.1516_mRNA, bin14_IDBA_re-assembly_contigs.fa_assembly.RAST.CDS.1629_mRNA, bin14_IDBA_re-assembly_contigs.fa_assembly.RAST.CDS.1629, bin14_IDBA_re-assembly_contigs.fa_assembly.RAST.CDS.1601, bin14_IDBA_re-assembly_contigs.fa_assembly.RAST.CDS.1601_mRNA, bin14_IDBA_re-assembly_contigs.fa_assembly.RAST.CDS.816, bin14_IDBA_re-assembly_contigs.fa_assembly.RAST.CDS.1600_mRNA, bin14_IDBA_re-assembly_contigs.fa_assembly.RAST.CDS.1600, bin14_IDBA_re-assembly_contigs.fa_assembly.RAST.CDS.1777, bin14_IDBA_re-assembly_contigs.fa_assembly.RAST.CDS.1777_mRNA, bin14_IDBA_re-assembly_contigs.fa_assembly.RAST.CDS.1780, bin14_IDBA_re-assembly_contigs.fa_assembly.RAST.CDS.1780_mRNA, bin14_IDBA_re-assembly_contigs.fa_assembly.RAST.CDS.1358, bin14_IDBA_re-assembly_contigs.fa_assembly.RAST.CDS.730, bin14_IDBA_re-assembly_contigs.fa_assembly.RAST.CDS.730_mRNA, bin14_IDBA_re-assembly_contigs.fa_assembly.RAST.CDS.307_mRNA, bin14_IDBA_re-assembly_contigs.fa_assembly.RAST.CDS.1429, bin14_IDBA_re-assembly_contigs.fa_assembly.RAST.CDS.1887_mRNA, bin14_IDBA_re-assembly_contigs.fa_assembly.RAST.CDS.1544_mRNA, bin14_IDBA_re-assembly_contigs.fa_assembly.RAST.CDS.1528, bin14_IDBA_re-assembly_contigs.fa_assembly.RAST.CDS.1528_mRNA, bin14_IDBA_re-assembly_contigs.fa_assembly.RAST.CDS.1429_mRNA, bin14_IDBA_re-assembly_contigs.fa_assembly.RAST.CDS.1544, bin14_IDBA_re-assembly_contigs.fa_assembly.RAST.CDS.307, bin14_IDBA_re-assembly_contigs.fa_assembly.RAST.CDS.1380_mRNA, bin14_IDBA_re-assembly_contigs.fa_assembly.RAST.CDS.1887, bin14_IDBA_re-assembly_contigs.fa_assembly.RAST.CDS.1380, bin14_IDBA_re-assembly_contigs.fa_assembly.RAST.CDS.1358_mRNA, bin14_IDBA_re-assembly_contigs.fa_assembly.RAST.CDS.1656, bin14_IDBA_re-assembly_contigs.fa_assembly.RAST.CDS.863, bin14_IDBA_re-assembly_contigs.fa_assembly.RAST.CDS.1656_mRNA, bin14_IDBA_re-assembly_contigs.fa_assembly.RAST.CDS.863_mRNA, bin14_IDBA_re-assembly_contigs.fa_assembly.RAST.CDS.1654, bin14_IDBA_re-assembly_contigs.fa_assembly.RAST.CDS.1654_mRNA